Organism: Mus musculus
Category: Metabolic
Propagated by homology from PW019842

Steps:
1. NADH + Dihydroxyacetone phosphate + Hydrogen Ion => NAD + Glycerol 3-phosphate; catalyst: Glycerol-3-phosphate dehydrogenase [NAD(+)], cytoplasmic (Gpd1)
2. Eicosanoyl-CoA + Glycerol 3-phosphate => Coenzyme A + LPA(20:0/0:0); catalyst: Glycerol-3-phosphate acyltransferase 1, mitochondrial (Gpam)
3. Transport: LPA(20:0/0:0) [Mitochondrial Outer Membrane] => LPA(20:0/0:0) [Endoplasmic Reticulum Membrane]
4. Eicosanoyl-CoA + LPA(20:0/0:0) => Coenzyme A + PA(20:0/20:0); catalyst: 1-acyl-sn-glycerol-3-phosphate acyltransferase beta (Agpat2)
5. Water + PA(20:0/20:0) => DG(20:0/20:0/0:0) + Phosphate; catalyst: Phosphatidate phosphatase LPIN1 (Lpin1)
6. DG(20:0/20:0/0:0) + Adrenoyl-CoA => Coenzyme A + TG(20:0/20:0/22:4(7Z,10Z,13Z,16Z)); catalyst: Diacylglycerol O-acyltransferase 1 (Dgat1)

Linked pathways:
Glycolysis via Dihydroxyacetone phosphate

Proteins:
Diacylglycerol O-acyltransferase 1 (Dgat1, Q9Z2A7); Glycerol-3-phosphate acyltransferase 1, mitochondrial (Gpam, Q61586); Phosphatidate phosphatase LPIN1 (Lpin1, Q91ZP3); 1-acyl-sn-glycerol-3-phosphate acyltransferase beta (Agpat2, Q8K3K7); Glycerol-3-phosphate dehydrogenase [NAD(+)], cytoplasmic (Gpd1, P13707)

Metabolites:
Adrenoyl-CoA; Coenzyme A; DG(20:0/20:0/0:0); Dihydroxyacetone phosphate; Eicosanoyl-CoA; Glycerol 3-phosphate; Hydrogen Ion; LPA(20:0/0:0); NAD; NADH; PA(20:0/20:0); Phosphate; TG(20:0/20:0/22:4(7Z,10Z,13Z,16Z)); Water

Description:
A triglyceride (TG, triacylglycerol, TAG, or triacylglyceride) is an ester derived from glycerol and three fatty acids. Triglycerides are the main constituents of body fat in humans and other animals, as well as vegetable fat. They are also present in the blood to enable the bidirectional transference of adipose fat and blood glucose from the liver, and are a major component of human skin oils (Wikipedia). De novo biosynthesis of triglycerides is also known as the phosphatidic acid pathway, and it is mainly associated with the liver and adipose tissue. All membrane-localized enzymes are coloured dark green in the image. First, dihydroxyacetone phosphate (or glycerone phosphate) from glycolysis is used by the cytosolic enzyme glycerol-3-phosphate dehydrogenase [NAD(+)] to synthesize sn-glycerol 3-phosphate. Second, the mitochondrial outer membrane enzyme glycerol-3-phosphate acyltransferase esterifies an acyl-group to the sn-1 position of sn-glycerol 3-phosphate to form 1-acyl-sn-glycerol 3-phosphate (lysophosphatidic acid or LPA). The next three steps are localized to the endoplasmic reticulum membrane. The enzyme 1-acyl-sn-glycerol-3-phosphate acyltransferase converts LPA into phosphatidic acid (1,2-diacyl-sn-glycerol 3-phosphate) by esterifying an acyl-group to the sn-2 position of the glycerol backbone. Next, magnesium-dependent phosphatidate phosphatase catalyzes the conversion of phosphatidic acid into diacylglycerol. Last, the enzyme diacylglycerol O-acyltransferase synthesizes triacylglycerol from diacylglycerol and a fatty acyl-CoA.

References:
PMID 8944226

Pathway: De Novo Triacylglycerol Biosynthesis TG(20:0/20:0/22:4(7Z,10Z,13Z,16Z)) (SMP0067445, PW068455)